One subsystem of AGORA2 Streptococcus pneumoniae 7286 06, a genome-scale metabolic model of Streptococcus pneumoniae 7286 06, version 2.01: 23 reactions and 17 genes.

1. 4-amino-4-deoxychorismate synthase, EC 2.6.1.85
   chorismate + L-glutamine -> 4-amino-4-deoxychorismate + L-glutamate  (cytosol)
   Genes: 760869.3.1680_21.peg or 760869.3.977_22.peg
   MetaNetX MNXR30623

2. 4-aminobenzoate synthase, EC 4.1.3.38
   4-amino-4-deoxychorismate -> 4-Aminobenzoate + H+ + Pyruvate  (cytosol)
   Genes: 760869.3.977_22.peg
   MetaNetX MNXR467

3. dihydropteroate synthase, EC 2.5.1.15
   2-Amino-4-hydroxy-6-hydroxymethyl-7,8-dihydropteridine + 4-Aminobenzoate -> Dihydropteroate + H2O  (cytosol)
   Genes: SPAR128_RS04610
   MetaNetX MNXR1587

4. dihydrofolate synthase, EC 6.3.2.12
   ATP + Dihydropteroate + L-glutamate -> ADP + 7,8-Dihydrofolate + H+ + phosphate  (cytosol)
   Genes: 760869.3.204_11_19.peg or 760869.3.301_11_19.peg
   MetaNetX MNXR32670

5. dihydrofolate reductase, EC 1.5.1.3
   7,8-Dihydrofolate + NADP+ <-> Folate + NADPH  (cytosol)
   Genes: SPAR128_RS10090
   MetaNetX MNXR2269

6. Dihydrofolate Reductase, EC 1.5.1.3
   7,8-Dihydrofolate + H+ + NADPH <-> NADP+ + 5,6,7,8-Tetrahydrofolate  (cytosol)
   Genes: 760869.3.1452_12.peg
   Rhea 15012; KEGG R00939; MetaNetX MNXR97401

7. TetrahydrofolateL-glutamate gamma-ligase (ADP-forming), EC 6.3.2.17
   ATP + L-glutamate + 5,6,7,8-Tetrahydrofolate -> ADP + H+ + phosphate + Tetrahydrofolyl-[Glu](2)  (cytosol)
   Genes: 760869.3.204_11_19.peg or 760869.3.301_11_19.peg
   MetaNetX MNXR82872

8. Formate-Tetrahydrofolate Ligase, EC 6.3.2.17
   ATP + Formate + 5,6,7,8-Tetrahydrofolate -> 10-Formyltetrahydrofolate + ADP + phosphate  (cytosol)
   Genes: SPAR128_RS06365
   MetaNetX MNXR2319

9. Folylpolyglutamate Synthetase (10Fthf), EC 6.3.2.17
   10-Formyltetrahydrofolate + ATP + 4 L-glutamate -> 10-formyltetrahydrofolate-[Glu](5) + ADP + 3 H2O + H+ + phosphate  (cytosol)
   Genes: (SPAR128_RS04615 or SPAR128_RS04160) and (SPAR128_RS04615 or SPAR128_RS04160)
   MetaNetX MNXR81305

10. Methenyltetrahydrofolate Cyclohydrolase, EC 3.5.4.9
   H2O + 5,10-Methenyltetrahydrofolate <-> 10-Formyltetrahydrofolate + H+  (cytosol)
   Genes: SPAR128_RS06365 or (SPAR128_RS08270 and SPAR128_RS08270)
   Rhea 23703; KEGG R01655; MetaNetX MNXR101748

11. dihydropteroate synthase, EC 2.5.1.15
   2-Amino-4-hydroxy-6-hydroxymethyl-7,8-dihydropteridine diphosphate + 4-Aminobenzoate -> Dihydropteroate + Diphosphate  (cytosol)
   Genes: 760869.3.300.peg
   MetaNetX MNXR69004

12. Meso-diaminopimelate D-dehydrogenase, EC 1.4.1.16
   meso-2,6-Diaminoheptanedioate + H2O + NADP+ <-> H+ + L-2-Amino-6-oxopimelate + NADPH + Ammonium  (cytosol)
   Genes: 760869.3.1878.peg
   MetaNetX MNXR93769

13. Dihydroneopterin triphosphate pyrophosphatase, EC 3.6.1.-
   7,8-dihydroneopterin 3-triphosphate(4-) + H2O -> Dihydroneopterin monophosphate + H+ + Diphosphate  (cytosol)
   MetaNetX MNXR1717

14. Dihydroneopterin monophosphate dephosphorylase, EC 3.6.1.-
   Dihydroneopterin monophosphate + H2O -> Dihydroneopterin + phosphate  (cytosol)
   MetaNetX MNXR1716

15. dihydroneopterin aldolase, EC 4.1.2.25
   Dihydroneopterin -> 2-Amino-4-hydroxy-6-hydroxymethyl-7,8-dihydropteridine + glycolaldehyde  (cytosol)
   Genes: 760869.3.303_7.peg
   MetaNetX MNXR1567

16. 2-amino-4-hydroxy-6-hydroxymethyldihydropteridine diphosphokinase, EC 2.7.6.3
   2-Amino-4-hydroxy-6-hydroxymethyl-7,8-dihydropteridine + ATP -> 2-Amino-4-hydroxy-6-hydroxymethyl-7,8-dihydropteridine diphosphate + AMP + H+  (cytosol)
   Genes: 760869.3.303_7.peg
   MetaNetX MNXR55638

17. 5-Formethyltetrahydrofolate Cyclo-Ligase, EC 6.3.3.2
   5-formyltetrahydrofolate(2-) + ATP -> ADP + 5,10-Methenyltetrahydrofolate + phosphate  (cytosol)
   Genes: SPAR128_RS12935
   Rhea 10491; KEGG R02301; MetaNetX MNXR99668

18. Methylenetetrahydrofolate Dehydrogenase (NADP), EC 1.5.1.5
   5,10-Methylenetetrahydrofolate + NADP+ <-> 5,10-Methenyltetrahydrofolate + NADPH  (cytosol)
   Genes: SPAR128_RS08270 and SPAR128_RS08270
   Rhea 22815; KEGG R01220; MetaNetX MNXR101749

19. methylenetetrahydrofolate reductase NADPH2, EC 1.5.1.20
   5-Methyltetrahydrofolate + NADP+ <-> 2 H+ + 5,10-Methylenetetrahydrofolate + NADPH  (cytosol)
   Genes: SPAR128_RS08160
   MetaNetX MNXR3645

20. GTP 7, 8-8, 9-Dihydrolase, EC 3.5.4.16
   GTP + H2O -> Formamidopyrimidine nucleoside triphosphate  (cytosol)
   Genes: SPAR128_RS04620
   MetaNetX MNXR2834

21. Formamidopyrimidine Nucleoside Triphosphate 7, 8-8, 9-Dihydrolase, EC 3.5.4.16
   Formamidopyrimidine nucleoside triphosphate + H2O -> 2,5-Diaminopyrimidine nucleoside triphosphate + Formate + H+  (cytosol)
   Genes: SPAR128_RS04620
   MetaNetX MNXR85297

22. GTP 7, 8-8, 9-Dihydrolase, EC 3.5.4.16
   2,5-Diaminopyrimidine nucleoside triphosphate -> 2,5-Diamino-6-(5-triphosphoryl-3,4-trihydroxy-2-oxopentyl)- amino-4-oxopyrimidine  (cytosol)
   Genes: SPAR128_RS04620
   MetaNetX MNXR74388

23. 2-Amino-4-Hydroxy-6- (Erythro-1, 2, 3-Trihydroxypropyl) Dihydropteridine Triphosphate 7, 8-8, 9-Dihydrolase, EC 3.5.4.16
   7,8-dihydroneopterin 3-triphosphate(4-) + H2O -> 2,5-Diamino-6-(5-triphosphoryl-3,4-trihydroxy-2-oxopentyl)- amino-4-oxopyrimidine  (cytosol)
   Genes: SPAR128_RS04620
   MetaNetX MNXR74304

Genes: 760869.3.977_22.peg, 760869.3.1680_21.peg, 760869.3.1878.peg, SPAR128_RS10090, 760869.3.1452_12.peg, 760869.3.204_11_19.peg, 760869.3.301_11_19.peg, 760869.3.303_7.peg, SPAR128_RS04610, 760869.3.300.peg, SPAR128_RS04615, SPAR128_RS04160, SPAR128_RS12935, SPAR128_RS06365, SPAR128_RS08160, SPAR128_RS08270, SPAR128_RS04620

Subsystem: Folate metabolism